# Cardiolipin Biosynthesis CL(i-12:0/i-15:0/i-14:0/a-25:0)[rac] (SMP0401674)

Organism: Homo sapiens
Category: Metabolite Pathway / Metabolic

## Description
Cardiolipin (CL) is an important component of the inner mitochondrial membrane where it constitutes about 20% of the total lipid composition. It is essential for the optimal function of numerous enzymes that are involved in mitochondrial energy metabolism (Wikipedia). Cardiolipin biosynthesis occurs mainly in the mitochondria, but there also exists an alternative synthesis route for CDP-diacylglycerol that takes place in the endoplasmic reticulum. This second route may supplement this pathway. All membrane-localized enzymes are coloured dark green in the image. First, dihydroxyacetone phosphate (or glycerone phosphate) from glycolysis is used by the cytosolic enzyme glycerol-3-phosphate dehydrogenase [NAD(+)] to synthesize sn-glycerol 3-phosphate. Second, the mitochondrial outer membrane enzyme glycerol-3-phosphate acyltransferase esterifies an acyl-group to the sn-1 position of sn-glycerol 3-phosphate to form 1-acyl-sn-glycerol 3-phosphate (lysophosphatidic acid or LPA). Third, the enzyme 1-acyl-sn-glycerol-3-phosphate acyltransferase converts LPA into phosphatidic acid (PA or 1,2-diacyl-sn-glycerol 3-phosphate) by esterifying an acyl-group to the sn-2 position of the glycerol backbone. PA is then transferred to the inner mitochondrial membrane to continue cardiolipin synthesis. Fourth, magnesium-dependent phosphatidate cytidylyltransferase catalyzes the conversion of PA into CDP-diacylglycerol. Fifth, CDP-diacylglycerol--glycerol-3-phosphate 3-phosphatidyltransferase synthesizes phosphatidylglycerophosphate (PGP). Sixth, phosphatidylglycerophosphatase and protein-tyrosine phosphatase dephosphorylates PGP to form phosphatidylglycerol (PG). Last, cardiolipin synthase catalyzes the synthesis of cardiolipin by transferring a phosphatidyl group from a second CDP-diacylglycerol to PG. It requires a divalent metal cation cofactor.

## Reactions among these elements
1. Dihydroxyacetone phosphate + NADH => Glycerol 3-phosphate + NAD; catalysed by Glycerol-3-phosphate dehydrogenase [NAD(+)], cytoplasmic (GPD1)
2. Isododecanoyl-CoA + Glycerol 3-phosphate => Coenzyme A + LysoPA(i-12:0/0:0); catalysed by Glycerol-3-phosphate acyltransferase (GPAM)
3. LysoPA(i-12:0/0:0) + Isopentadecanoyl-CoA => PA(i-12:0/i-15:0) + Coenzyme A; catalysed by 1-Acyl-sn-glycerol-3-phosphate acyltransferase epsilon (AGPAT5)
4. Cytidine triphosphate + PA(i-12:0/i-15:0) => Pyrophosphate + CDP-DG(i-12:0/i-15:0); catalysed by Phosphatidate cytidylyltransferase 2 (CDS2)
5. CDP-DG(i-12:0/i-15:0) + Glycerol 3-phosphate => PGP(i-12:0/i-15:0) + Cytidine monophosphate; catalysed by CDP-diacylglycerol--glycerol-3-phosphate 3-phosphatidyltransferase, mitochondrial (PGS1)

## Proteins
Glycerol-3-phosphate dehydrogenase [NAD(+)], cytoplasmic (GPD1, P21695); 1-Acyl-sn-glycerol-3-phosphate acyltransferase epsilon (AGPAT5, Q9NUQ2); Phosphatidate cytidylyltransferase 2 (CDS2, O95674); CDP-diacylglycerol--glycerol-3-phosphate 3-phosphatidyltransferase, mitochondrial (PGS1, Q32NB8); Phosphatidylglycerophosphatase and protein-tyrosine phosphatase 1 (PTPMT1, Q8WUK0); Cardiolipin synthase (CRLS1, Q9UJA2); Glycerol-3-phosphate acyltransferase

## Genes in the diagram
GPAM

## Metabolites
CDP-DG(i-12:0/i-15:0); CDP-DG(i-14:0/a-25:0); Coenzyme A; Cytidine monophosphate; Cytidine triphosphate; Dihydroxyacetone phosphate; Glycerol 3-phosphate; Hydrogen Ion; Isododecanoyl-CoA; Isopentadecanoyl-CoA; LysoPA(i-12:0/0:0); NAD; NADH; PA(i-12:0/i-15:0); PG(16:0/16:0); PGP(i-12:0/i-15:0); Phosphate; Pyrophosphate; Water

## References
PMID 16678169, PMID 21173190, PMID 22409430, PMID 16460752, PMID 24549054, PMID 7772607, PMID 14702039, PMID 17974005